Terpenoid backbone biosynthesis in Corynebacterium simulans
Subsystem of 146827.6 (emmamglass/ProbioticsAndWomensHealth), a genome-scale metabolic model of Corynebacterium simulans. It holds 13 reactions and 12 genes.
The model file names no subsystems; reactions are grouped by the subsystem or pathway that their identifiers have in BiGG, VMH, KEGG or MetaCyc, so a group may be only a fragment of its pathway.
Gene identifiers with a prefix, such as csp:WM42_2400, appear to be sequence matches in KEGG and can belong to other species.

1. 1-Deoxy-D-xylulose-5-phosphate isomeroreductase, EC 1.1.1.267
   2-C-methyl-D-erythritol4-phosphate + NADP ⇌ 1-deoxy-D-xylulose5-phosphate + NADPH + H+  (cytosol)
   Genes: csp:WM42_2400 or psim:KR76_10670

2. (E)-4-hydroxy-3-methylbut-2-en-1-yl-diphosphate:oxidized ferredoxin, EC 1.17.7.1
   2-C-methyl-D-erythritol2-4-cyclodiphosphate + 2 H+ + 2 Reducedferredoxin ⇌ H2O + 1-Hydroxy-2-methyl-2-butenyl 4-diphosphate + 2 Oxidizedferredoxin  (cytosol)
   Genes: csp:WM42_2402

3. (E)-4-hydroxy-3-methylbut-2-en-1-yl diphosphate reductase, EC 1.17.1.2
   1-Hydroxy-2-methyl-2-butenyl 4-diphosphate + NADH + H+ → H2O + NAD + DMAPP  (cytosol)
   Genes: csp:WM42_0432 or mtho:MOTHE_c13140

4. (2E,6E)-farnesyl diphosphate synthetase, EC 2.5.1.1
   DMAPP + Isopentenyldiphosphate → PPi + H+ + Geranyldiphosphate  (cytosol)
   Genes: csp:WM42_2269

5. (2E,6E)-farnesyl diphosphate synthase, EC 2.5.1.10
   Geranyldiphosphate + Isopentenyldiphosphate → PPi + H+ + Farnesyldiphosphate  (cytosol)
   Genes: csp:WM42_2269

6. Heppp Synthase, EC 2.5.1.30
   4 Isopentenyldiphosphate + Farnesyldiphosphate → 4 PPi + 4 H+ + all-trans-Heptaprenyl diphosphate  (cytosol)
   Genes: csp:WM42_1009

7. Trans,Trans-Farnesyl-Diphosphate:Isopentenyl-Diphosphate Farnesyltranstransferase, EC 2.5.1.29
   Isopentenyldiphosphate + Farnesyldiphosphate → Geranylgeranyl diphosphate + PPi + H+  (cytosol)
   Genes: csp:WM42_2269

8. Z-farnesyl diphosphate synthase, EC 2.5.1.68
   Isopentenyldiphosphate + Geranyldiphosphate → (2Z,6E)-Farnesyl diphosphate + PPi + H+  (cytosol)
   Genes: csp:WM42_0450

9. Isopentenylpyrophosphate Isomerase, EC 5.3.3.2
   Isopentenyldiphosphate ⇌ DMAPP  (cytosol)
   Genes: csp:WM42_2120

10. (E)-4-hydroxy-3-methylbut-2-en-1-yl diphosphate reductase, EC 1.17.1.2
   NADPH + H+ + 1-Hydroxy-2-methyl-2-butenyl 4-diphosphate → H2O + NADP + Isopentenyldiphosphate  (cytosol)
   Genes: csp:WM42_0432 or mtho:MOTHE_c13140

11. Di-Trans,Poly-Cis-Decaprenyl-Diphosphate:Isopentenyl-Diphosphate, EC 2.5.1.31
   trans,trans,cis-Geranylgeranyl diphosphate + 7 Isopentenyldiphosphate → 7 PPi + 7 H+ + Bactoprenyl diphosphate  (cytosol)
   Genes: cstr:CBE89_04380

12. Cdp-Me Kinase, EC 2.7.1.148
   4--cytidine5-diphospho-2-C-methyl-D-erythritol + ATP ⇌ 2-phospho-4--cytidine5-diphospho-2-C-methyl-D-erythritol + ADP + H+  (cytosol)
   Genes: csp:WM42_0515

13. 2-C-methyl-D-erythritol 2,4-cyclodiphosphate synthase, EC 4.6.1.12
   CMP + 2-C-methyl-D-erythritol2-4-cyclodiphosphate → 2-phospho-4--cytidine5-diphospho-2-C-methyl-D-erythritol  (cytosol)
   Genes: cstr:CBE89_02845